One subsystem of modelSCE_hLF (edkerk/pcSecYeastSpecies), a genome-scale metabolic model of Saccharomyces cerevisiae S288C: 9745 reactions and 290 genes (part 14 of 43).
The model file names no subsystems; reactions are grouped by the subsystem or pathway that their identifiers have in BiGG, VMH, KEGG or MetaCyc, so a group may be only a fragment of its pathway.

- YMR110C_folding [mitochondrion] => r_4299_fwd_complex [cytoplasm]. r_4299_fwd_complex_formation, no gene assigned.
- YMR110C_folding [mitochondrion] => r_4299_rvs_complex [cytoplasm]. r_4299_rvs_complex_formation, no gene assigned.
- YMR110C_folding [mitochondrion] => r_4300_fwd_complex [cytoplasm]. r_4300_fwd_complex_formation, no gene assigned.
- YMR110C_folding [mitochondrion] => r_4300_rvs_complex [cytoplasm]. r_4300_rvs_complex_formation, no gene assigned.
- YMR110C_folding [mitochondrion] => r_4301_fwd_complex [cytoplasm]. r_4301_fwd_complex_formation, no gene assigned.
- YMR110C_folding [mitochondrion] => r_4301_rvs_complex [cytoplasm]. r_4301_rvs_complex_formation, no gene assigned.
- YMR110C_folding [mitochondrion] => r_4302_fwd_complex [cytoplasm]. r_4302_fwd_complex_formation, no gene assigned.
- YMR110C_folding [mitochondrion] => r_4302_rvs_complex [cytoplasm]. r_4302_rvs_complex_formation, no gene assigned.
- YMR110C_folding [mitochondrion] => r_4303_fwd_complex [cytoplasm]. r_4303_fwd_complex_formation, no gene assigned.
- YMR110C_folding [mitochondrion] => r_4303_rvs_complex [cytoplasm]. r_4303_rvs_complex_formation, no gene assigned.
- YMR110C_folding [mitochondrion] => r_4304_fwd_complex [cytoplasm]. r_4304_fwd_complex_formation, no gene assigned.
- YMR110C_folding [mitochondrion] => r_4304_rvs_complex [cytoplasm]. r_4304_rvs_complex_formation, no gene assigned.
- YMR110C_folding [mitochondrion] => r_4305_fwd_complex [cytoplasm]. r_4305_fwd_complex_formation, no gene assigned.
- YMR110C_folding [mitochondrion] => r_4305_rvs_complex [cytoplasm]. r_4305_rvs_complex_formation, no gene assigned.
- YMR110C_folding [mitochondrion] => r_4306_fwd_complex [cytoplasm]. r_4306_fwd_complex_formation, no gene assigned.
- YMR110C_folding [mitochondrion] => r_4306_rvs_complex [cytoplasm]. r_4306_rvs_complex_formation, no gene assigned.
- YMR110C_folding [mitochondrion] => r_4307_fwd_complex [cytoplasm]. r_4307_fwd_complex_formation, no gene assigned.
- YMR110C_folding [mitochondrion] => r_4307_rvs_complex [cytoplasm]. r_4307_rvs_complex_formation, no gene assigned.
- YOR196C_folding [mitochondrion] => r_4323_fwd_complex [cytoplasm]. r_4323_fwd_complex_formation, no gene assigned.
- YOR196C_folding [mitochondrion] => r_4323_rvs_complex [cytoplasm]. r_4323_rvs_complex_formation, no gene assigned.
- YOR196C_folding [mitochondrion] => r_4324_fwd_complex [cytoplasm]. r_4324_fwd_complex_formation, no gene assigned.
- YOR196C_folding [mitochondrion] => r_4324_rvs_complex [cytoplasm]. r_4324_rvs_complex_formation, no gene assigned.
- 24 YOR226C_folding [mitochondrion] => r_4325_1_complex [cytoplasm]. r_4325_1_complex_formation, no gene assigned.
- 24 YPL135W_folding [mitochondrion] => r_4325_2_complex [cytoplasm]. r_4325_2_complex_formation, no gene assigned.
- YOR285W_folding [mitochondrion] => r_4326_2_fwd_complex [cytoplasm]. r_4326_2_fwd_complex_formation, no gene assigned.
- YOR285W_folding [mitochondrion] => r_4326_2_rvs_complex [cytoplasm]. r_4326_2_rvs_complex_formation, no gene assigned.
- YOR286W_folding [mitochondrion] => r_4326_3_fwd_complex [cytoplasm]. r_4326_3_fwd_complex_formation, no gene assigned.
- YOR286W_folding [mitochondrion] => r_4326_3_rvs_complex [cytoplasm]. r_4326_3_rvs_complex_formation, no gene assigned.
- YOR334W_folding [mitochondrion] => r_4327_1_fwd_complex [cytoplasm]. r_4327_1_fwd_complex_formation, no gene assigned.
- YOR334W_folding [mitochondrion] => r_4327_1_rvs_complex [cytoplasm]. r_4327_1_rvs_complex_formation, no gene assigned.
- YDR270W_folding [Golgi] => r_4334_complex [cytoplasm]. r_4334_complex_formation, no gene assigned.
- 2 YMR301C_folding [mitochondrion] => r_4337_fwd_complex [cytoplasm]. r_4337_fwd_complex_formation, no gene assigned.
- 2 YMR301C_folding [mitochondrion] => r_4337_rvs_complex [cytoplasm]. r_4337_rvs_complex_formation, no gene assigned.
- YEL004W_folding [endoplasmic reticulum] => r_4339_fwd_complex [cytoplasm]. r_4339_fwd_complex_formation, no gene assigned.
- YEL004W_folding [endoplasmic reticulum] => r_4339_rvs_complex [cytoplasm]. r_4339_rvs_complex_formation, no gene assigned.
- YML082W_folding [nucleus] => r_4484_3_fwd_complex [cytoplasm]. r_4484_3_fwd_complex_formation, no gene assigned.
- YML082W_folding [nucleus] => r_4484_3_rvs_complex [cytoplasm]. r_4484_3_rvs_complex_formation, no gene assigned.
- YMR101C_folding [lipid particle] => r_4669_1_complex [cytoplasm]. r_4669_1_complex_formation, no gene assigned.
- 2 YCL043C_folding [endoplasmic reticulum] => r_4698_complex [cytoplasm]. r_4698_complex_formation, no gene assigned.
- YMR313C_folding [lipid particle] => r_4712_complex [cytoplasm]. r_4712_complex_formation, no gene assigned.
- Q0045_peptide [cytoplasm] => Q0045_peptide [mitochondrion]. Importing Q0045 into m, no gene assigned.
- Q0045_subunit [mitochondrion] => Q0045_subunit [cytoplasm]. export Q0045 subunit from m, no gene assigned.
- Q0080_peptide [cytoplasm] => Q0080_peptide [mitochondrion]. Importing Q0080 into m, no gene assigned.
- Q0080_subunit [mitochondrion] => Q0080_subunit [cytoplasm]. export Q0080 subunit from m, no gene assigned.
- Q0085_peptide [cytoplasm] => Q0085_peptide [mitochondrion]. Importing Q0085 into m, no gene assigned.
- Q0085_subunit [mitochondrion] => Q0085_subunit [cytoplasm]. export Q0085 subunit from m, no gene assigned.
- Q0105_peptide [cytoplasm] => Q0105_peptide [mitochondrion]. Importing Q0105 into m, no gene assigned.
- Q0105_subunit [mitochondrion] => Q0105_subunit [cytoplasm]. export Q0105 subunit from m, no gene assigned.
- Q0130_peptide [cytoplasm] => Q0130_peptide [mitochondrion]. Importing Q0130 into m, no gene assigned.
- Q0130_subunit [mitochondrion] => Q0130_subunit [cytoplasm]. export Q0130 subunit from m, no gene assigned.
- Q0250_peptide [cytoplasm] => Q0250_peptide [mitochondrion]. Importing Q0250 into m, no gene assigned.
- Q0250_subunit [mitochondrion] => Q0250_subunit [cytoplasm]. export Q0250 subunit from m, no gene assigned.
- Q0275_peptide [cytoplasm] => Q0275_peptide [mitochondrion]. Importing Q0275 into m, no gene assigned.
- Q0275_subunit [mitochondrion] => Q0275_subunit [cytoplasm]. export Q0275 subunit from m, no gene assigned.
- 13 H2O [cytoplasm] + 13 ATP [cytoplasm] + YAL022C_translocate_3 [cytoplasm] => 13 H+ [cytoplasm] + 13 phosphate [cytoplasm] + 13 ADP [cytoplasm] + YAL022C [endoplasmic reticulum]. YAL022C_Post_translation_PSTA_sec_BIP_NEFS_complex, no gene assigned.
- 8 Ubiquitin_for_Transfer [cytoplasm] + YAL022C_misf_G5 [endoplasmic reticulum] => 8 Ubiquitin [cytoplasm] + YAL022C_misf_G6 [cytoplasm]. YAL022C_Survaliancecplx formation of misfoled protein_Yos9p_Hrd1p_Hrd3p, no gene assigned.
- YAL022C_COP_coated [endoplasmic reticulum] => YAL022C_COP_coated [cytoplasm]. YAL022C_COPII_common_ERGLA_Sec12p_Sar1p_Sec23p_Sec24p_Erv29p COPII formation, no gene assigned.
- H2O [cytoplasm] + GTP [cytoplasm] + YAL022C_COP_coated [cytoplasm] => H+ [cytoplasm] + phosphate [cytoplasm] + GDP [cytoplasm] + YAL022C [Golgi]. YAL022C_COPII_common_ERGLA_Ypt1p_Uso1p_bug1p_Bet3p_Bet5p_Trs20p_Trs23p_Trs31p_Trs33p COPII fusion, no gene assigned.
- 4 H2O [cytoplasm] + 4 GTP [cytoplasm] + YAL022C_mature [Golgi] => 4 H+ [cytoplasm] + 4 phosphate [cytoplasm] + 4 GDP [cytoplasm] + YAL022C_mature_CPY_G1 [vacuole]. YAL022C mature CPYI Gga1p Gga2p Arf1p Apl4p Apl2p Apm1p Aps1p Chc1p Clc1p Pep12p Vps45p Vps5p Swa2p, no gene assigned.
- H2O [cytoplasm] + ATP [cytoplasm] + YAL022C_mature_CPY_G1 [vacuole] => H+ [cytoplasm] + phosphate [cytoplasm] + ADP [cytoplasm] + YAL022C_folding [vacuole]. YAL022C mature CPYII Vps4p Vps27p Apl6p Aps3p Apm3p Apl5p Vam3p, no gene assigned.
- YAL022C_folding [vacuole] => r_1109_complex [cytoplasm]. r_1109_complex_formation, no gene assigned.
- YAL022C_folding [vacuole] => r_1132_complex [cytoplasm]. r_1132_complex_formation, no gene assigned.
- 19 H2O [cytoplasm] + 19 ATP [cytoplasm] + YAL023C_translocate_3 [cytoplasm] => 19 H+ [cytoplasm] + 19 phosphate [cytoplasm] + 19 ADP [cytoplasm] + YAL023C [endoplasmic reticulum]. YAL023C_Post_translation_PSTA_sec_BIP_NEFS_complex, no gene assigned.
- 8 Ubiquitin_for_Transfer [cytoplasm] + YAL023C_M9_misf_G5 [endoplasmic reticulum] => 8 Ubiquitin [cytoplasm] + YAL023C_M9_misf_G6 [cytoplasm]. YAL023C M9 ERADM sec Sbh1p Sss1p Ssh1p Cdc48p Ubx2p Ufd1p Npl4p complex, no gene assigned.
- YAL023C_M9_misf_G6 [cytoplasm] => 6 N-acetyl-alpha-D-glucosamine 1-phosphate [cytoplasm] + 21 D-mannose [endoplasmic reticulum] + YAL023C_misfolding [cytoplasm]. YAL023C M9 ERAD sec Dsk2p Rad23p Png1p Uba1p complex, no gene assigned.
- YAL023C_M8_COP_coated [endoplasmic reticulum] => YAL023C_M8_COP_coated [cytoplasm]. YAL023C_M8_COPII_common_ERGLA_Sec12p_Sar1p_Sec23p_Sec24p_Erv29p COPII formation, no gene assigned.
- H2O [cytoplasm] + GTP [cytoplasm] + YAL023C_M8_COP_coated [cytoplasm] => H+ [cytoplasm] + phosphate [cytoplasm] + GDP [cytoplasm] + YAL023C_M8 [Golgi]. YAL023C_M8_COPII_common_ERGLA_Ypt1p_Uso1p_bug1p_Bet3p_Bet5p_Trs20p_Trs23p_Trs31p_Trs33p COPII fusion, no gene assigned.
- 2 H2O [cytoplasm] + 2 GTP [cytoplasm] + YAL023C_M8_GNG_G4_mature [Golgi] => 2 H+ [cytoplasm] + 2 phosphate [cytoplasm] + 2 GDP [cytoplasm] + YAL023C_M8_GNG_G4_mature_COPI_G1 [cytoplasm]. YAL023C M8 GNG G4 mature GLER COPI formation Arf1p Gea1p Gea2p Rer1p Erd2p Cop1p Sec26p Sec27p Sec21p Ret2p Sec28p Ret3p, no gene assigned.
- YAL023C_M8_GNG_G4_mature_COPI_G1 [cytoplasm] => YAL023C_mature [endoplasmic reticulum]. YAL023C M8 GNG G4 mature GLER COPI uncoating and fission Rer1p Ret2p Cop1p Sec27p Sec21p Bet1p, no gene assigned.
- YAL023C_mature [endoplasmic reticulum] => YAL023C_folding [endoplasmic reticulum membrane]. YAL023C_M8_GNG_G4_mature_GLER3_final demand, no gene assigned.
- YAL023C_folding [endoplasmic reticulum membrane] + YDL095W_folding [endoplasmic reticulum membrane] => r_0362_1_complex [cytoplasm]. r_0362_1_complex_formation, no gene assigned.
- 34 H2O [cytoplasm] + 34 ATP [cytoplasm] + YAL026C_translocate_3 [cytoplasm] => 34 H+ [cytoplasm] + 34 phosphate [cytoplasm] + 34 ADP [cytoplasm] + YAL026C [endoplasmic reticulum]. YAL026C_Post_translation_PSTA_sec_BIP_NEFS_complex, no gene assigned.
- 8 Ubiquitin_for_Transfer [cytoplasm] + YAL026C_misf_G5 [endoplasmic reticulum] => 8 Ubiquitin [cytoplasm] + YAL026C_misf_G6 [cytoplasm]. YAL026C_Survaliancecplx formation of misfoled protein_Yos9p_Hrd1p_Hrd3p, no gene assigned.
- YAL026C_COP_coated [endoplasmic reticulum] => YAL026C_COP_coated [cytoplasm]. YAL026C_COPII_common_ERGLA_Sec12p_Sar1p_Sec23p_Sec24p_Erv29p COPII formation, no gene assigned.
- H2O [cytoplasm] + GTP [cytoplasm] + YAL026C_COP_coated [cytoplasm] => H+ [cytoplasm] + phosphate [cytoplasm] + GDP [cytoplasm] + YAL026C [Golgi]. YAL026C_COPII_common_ERGLA_Ypt1p_Uso1p_bug1p_Bet3p_Bet5p_Trs20p_Trs23p_Trs31p_Trs33p COPII fusion, no gene assigned.
- YAL039C_peptide [cytoplasm] => YAL039C_peptide [mitochondrion]. Importing YAL039C into m, no gene assigned.
- YAL039C_subunit [mitochondrion] => YAL039C_subunit [cytoplasm]. export YAL039C subunit from m, no gene assigned.
- YAL044C_peptide [cytoplasm] => YAL044C_peptide [mitochondrion]. Importing YAL044C into m, no gene assigned.
- YAL044C_subunit [mitochondrion] => YAL044C_subunit [cytoplasm]. export YAL044C subunit from m, no gene assigned.
- H2O [cytoplasm] + YAL053W_translocate_3 [cytoplasm] => YAL053W [endoplasmic reticulum] + YAL053W_sp [endoplasmic reticulum]. YAL053W Signal peptidase, no gene assigned.
- YAL053W_sp [endoplasmic reticulum] => YAL053W_sp [cytoplasm]. YAL053W_export sp to cytosol, no gene assigned.
- 8 Ubiquitin_for_Transfer [cytoplasm] + YAL053W_M9_misf_G5 [endoplasmic reticulum] => 8 Ubiquitin [cytoplasm] + YAL053W_M9_misf_G6 [cytoplasm]. YAL053W M9 ERADM sec Sbh1p Sss1p Ssh1p Cdc48p Ubx2p Ufd1p Npl4p complex, no gene assigned.
- YAL053W_M9_misf_G6 [cytoplasm] => 10 N-acetyl-alpha-D-glucosamine 1-phosphate [cytoplasm] + 35 D-mannose [endoplasmic reticulum] + YAL053W_misfolding [cytoplasm]. YAL053W M9 ERAD sec Dsk2p Rad23p Png1p Uba1p complex, no gene assigned.
- YAL053W_M8_COP_coated [endoplasmic reticulum] => YAL053W_M8_COP_coated [cytoplasm]. YAL053W_M8_COPII_common_ERGLA_Sec12p_Sar1p_Sec23p_Sec24p_Erv29p COPII formation, no gene assigned.
- H2O [cytoplasm] + GTP [cytoplasm] + YAL053W_M8_COP_coated [cytoplasm] => H+ [cytoplasm] + phosphate [cytoplasm] + GDP [cytoplasm] + YAL053W_M8 [Golgi]. YAL053W_M8_COPII_common_ERGLA_Ypt1p_Uso1p_bug1p_Bet3p_Bet5p_Trs20p_Trs23p_Trs31p_Trs33p COPII fusion, no gene assigned.
- 2 H2O [cytoplasm] + 2 GTP [cytoplasm] + YAL053W_M8_GNG_G4_mature [Golgi] => 2 H+ [cytoplasm] + 2 phosphate [cytoplasm] + 2 GDP [cytoplasm] + YAL053W_M8_GNG_G4_mature_COPI_G1 [cytoplasm]. YAL053W M8 GNG G4 mature GLER COPI formation Arf1p Gea1p Gea2p Rer1p Erd2p Cop1p Sec26p Sec27p Sec21p Ret2p Sec28p Ret3p, no gene assigned.
- YAL053W_M8_GNG_G4_mature_COPI_G1 [cytoplasm] => YAL053W_mature [endoplasmic reticulum]. YAL053W M8 GNG G4 mature GLER COPI uncoating and fission Rer1p Ret2p Cop1p Sec27p Sec21p Bet1p, no gene assigned.
- YAL053W_mature [endoplasmic reticulum] => YAL053W_folding [endoplasmic reticulum membrane]. YAL053W_M8_GNG_G4_mature_GLER3_final demand, no gene assigned.
- YAL053W_folding [endoplasmic reticulum membrane] => r_4695_2_complex [cytoplasm]. r_4695_2_complex_formation, no gene assigned.
- YAL062W_peptide [cytoplasm] => YAL062W_peptide [nucleus]. Importing YAL062W into n, no gene assigned.
- YAL062W_subunit [nucleus] => YAL062W_subunit [cytoplasm]. export YAL062W subunit from n, no gene assigned.
- YAR015W_peptide [cytoplasm] => YAR015W_peptide [nucleus]. Importing YAR015W into n, no gene assigned.
- YAR015W_subunit [nucleus] => YAR015W_subunit [cytoplasm]. export YAR015W subunit from n, no gene assigned.
- YAR035W_peptide [cytoplasm] => YAR035W_peptide [mitochondrion]. Importing YAR035W into m, no gene assigned.
- YAR035W_subunit [mitochondrion] => YAR035W_subunit [cytoplasm]. export YAR035W subunit from m, no gene assigned.
- H2O [cytoplasm] + YAR071W_translocate_3 [cytoplasm] => YAR071W [endoplasmic reticulum] + YAR071W_sp [endoplasmic reticulum]. YAR071W Signal peptidase, no gene assigned.
- YAR071W_sp [endoplasmic reticulum] => YAR071W_sp [cytoplasm]. YAR071W_export sp to cytosol, no gene assigned.
- 8 Ubiquitin_for_Transfer [cytoplasm] + YAR071W_M9_misf_G5 [endoplasmic reticulum] => 8 Ubiquitin [cytoplasm] + YAR071W_M9_misf_G6 [cytoplasm]. YAR071W_M9_Survaliancecplx formation of misfoled protein_Yos9p_Hrd1p_Hrd3p, no gene assigned.
- YAR071W_M9_misf_G6 [cytoplasm] => 20 N-acetyl-alpha-D-glucosamine 1-phosphate [cytoplasm] + 70 D-mannose [endoplasmic reticulum] + YAR071W_misfolding [cytoplasm]. YAR071W M9 ERAD sec Dsk2p Rad23p Png1p Uba1p complex, no gene assigned.
- YAR071W_M8_COP_coated [endoplasmic reticulum] => YAR071W_M8_COP_coated [cytoplasm]. YAR071W_M8_COPII_common_ERGLA_Sec12p_Sar1p_Sec23p_Sec24p_Erv29p COPII formation, no gene assigned.
- H2O [cytoplasm] + GTP [cytoplasm] + YAR071W_M8_COP_coated [cytoplasm] => H+ [cytoplasm] + phosphate [cytoplasm] + GDP [cytoplasm] + YAR071W_M8 [Golgi]. YAR071W_M8_COPII_common_ERGLA_Ypt1p_Uso1p_bug1p_Bet3p_Bet5p_Trs20p_Trs23p_Trs31p_Trs33p COPII fusion, no gene assigned.
- H2O [cytoplasm] + GTP [cytoplasm] + YAR071W_M8_GNG_G4_mature [Golgi] => H+ [cytoplasm] + phosphate [cytoplasm] + GDP [cytoplasm] + YAR071W_folding [cell envelope]. YAR071W M8 GNG G4 mature LDSV Arf1p Sec3p Sec5p Sec6p Sec8p Sec10p Sec15p Exo70p Exo84p Sec4p Chc1p Clc1p, no gene assigned.
- YAR071W_folding [cell envelope] => r_0116_2_complex [cytoplasm]. r_0116_2_complex_formation, no gene assigned.
- 19 H2O [cytoplasm] + 19 ATP [cytoplasm] + YBL011W_translocate_3 [cytoplasm] => 19 H+ [cytoplasm] + 19 phosphate [cytoplasm] + 19 ADP [cytoplasm] + YBL011W [endoplasmic reticulum]. YBL011W_Post_translation_PSTA_sec_BIP_NEFS_complex, no gene assigned.
- 8 Ubiquitin_for_Transfer [cytoplasm] + YBL011W_misf_G5 [endoplasmic reticulum] => 8 Ubiquitin [cytoplasm] + YBL011W_misf_G6 [cytoplasm]. YBL011W_ERADM_sec_Sbh1p_Sss1p_Ssh1p_Cdc48p_Ubx2p_Ufd1p_Npl4p_complex, no gene assigned.
- YBL011W_COP_coated [endoplasmic reticulum] => YBL011W_COP_coated [cytoplasm]. YBL011W_COPII_common_ERGLA_Sec12p_Sar1p_Sec23p_Sec24p_Erv29p COPII formation, no gene assigned.
- H2O [cytoplasm] + GTP [cytoplasm] + YBL011W_COP_coated [cytoplasm] => H+ [cytoplasm] + phosphate [cytoplasm] + GDP [cytoplasm] + YBL011W [Golgi]. YBL011W_COPII_common_ERGLA_Ypt1p_Uso1p_bug1p_Bet3p_Bet5p_Trs20p_Trs23p_Trs31p_Trs33p COPII fusion, no gene assigned.
- 2 H2O [cytoplasm] + 2 GTP [cytoplasm] + YBL011W_mature [Golgi] => 2 H+ [cytoplasm] + 2 phosphate [cytoplasm] + 2 GDP [cytoplasm] + YBL011W_mature_COPI_G1 [cytoplasm]. YBL011W mature GLER COPI formation Arf1p Gea1p Gea2p Rer1p Erd2p Cop1p Sec26p Sec27p Sec21p Ret2p Sec28p Ret3p, no gene assigned.
- YBL011W_mature_COPI_G1 [cytoplasm] => YBL011W_mature [endoplasmic reticulum]. YBL011W mature GLER COPI uncoating and fission Rer1p Ret2p Cop1p Sec27p Sec21p Bet1p, no gene assigned.
- YBL011W_mature [endoplasmic reticulum] => YBL011W_folding [endoplasmic reticulum membrane]. YBL011W_mature_GLER3_final demand, no gene assigned.
- YBL011W_folding [endoplasmic reticulum membrane] => r_2308_1_complex [cytoplasm]. r_2308_1_complex_formation, no gene assigned.
- YBL011W_folding [endoplasmic reticulum membrane] => r_2309_1_complex [cytoplasm]. r_2309_1_complex_formation, no gene assigned.
- YBL011W_folding [endoplasmic reticulum membrane] => r_2312_1_complex [cytoplasm]. r_2312_1_complex_formation, no gene assigned.
- YBL011W_folding [endoplasmic reticulum membrane] => r_2313_1_complex [cytoplasm]. r_2313_1_complex_formation, no gene assigned.
- YBL013W_peptide [cytoplasm] => YBL013W_peptide [mitochondrion]. Importing YBL013W into m, no gene assigned.
- YBL013W_subunit [mitochondrion] => YBL013W_subunit [cytoplasm]. export YBL013W subunit from m, no gene assigned.
- H2O [cytoplasm] + YBL020W_translocate_3 [cytoplasm] => YBL020W [endoplasmic reticulum] + YBL020W_sp [endoplasmic reticulum]. YBL020W Signal peptidase, no gene assigned.
- YBL020W_sp [endoplasmic reticulum] => YBL020W_sp [cytoplasm]. YBL020W_export sp to cytosol, no gene assigned.
- 8 Ubiquitin_for_Transfer [cytoplasm] + YBL020W_misf_G5 [endoplasmic reticulum] => 8 Ubiquitin [cytoplasm] + YBL020W_misf_G6 [cytoplasm]. YBL020W_ERADM_sec_Sbh1p_Sss1p_Ssh1p_Cdc48p_Ubx2p_Ufd1p_Npl4p_complex, no gene assigned.
- YBL020W_COP_coated [endoplasmic reticulum] => YBL020W_COP_coated [cytoplasm]. YBL020W_COPII_common_ERGLA_Sec12p_Sar1p_Sec23p_Sec24p_Erv29p COPII formation, no gene assigned.
- H2O [cytoplasm] + GTP [cytoplasm] + YBL020W_COP_coated [cytoplasm] => H+ [cytoplasm] + phosphate [cytoplasm] + GDP [cytoplasm] + YBL020W [Golgi]. YBL020W_COPII_common_ERGLA_Ypt1p_Uso1p_bug1p_Bet3p_Bet5p_Trs20p_Trs23p_Trs31p_Trs33p COPII fusion, no gene assigned.
- 2 H2O [cytoplasm] + 2 GTP [cytoplasm] + YBL020W_mature [Golgi] => 2 H+ [cytoplasm] + 2 phosphate [cytoplasm] + 2 GDP [cytoplasm] + YBL020W_mature_COPI_G1 [cytoplasm]. YBL020W mature GLER COPI formation Arf1p Gea1p Gea2p Rer1p Erd2p Cop1p Sec26p Sec27p Sec21p Ret2p Sec28p Ret3p, no gene assigned.
- YBL020W_mature_COPI_G1 [cytoplasm] => YBL020W_mature [endoplasmic reticulum]. YBL020W mature GLER COPI uncoating and fission Rer1p Ret2p Cop1p Sec27p Sec21p Bet1p, no gene assigned.
- YBL020W_mature [endoplasmic reticulum] => YBL020W_folding [endoplasmic reticulum membrane]. YBL020W_mature_GLER3_final demand, no gene assigned.
- YBL020W_folding [endoplasmic reticulum membrane] => r_4680_fwd_complex [cytoplasm]. r_4680_fwd_complex_formation, no gene assigned.
- YBL020W_folding [endoplasmic reticulum membrane] => r_4680_rvs_complex [cytoplasm]. r_4680_rvs_complex_formation, no gene assigned.
- YBL020W_folding [endoplasmic reticulum membrane] => r_4681_complex [cytoplasm]. r_4681_complex_formation, no gene assigned.
- YBL030C_peptide [cytoplasm] => YBL030C_peptide [mitochondrion]. Importing YBL030C into m, no gene assigned.
- YBL030C_subunit [mitochondrion] => YBL030C_subunit [cytoplasm]. export YBL030C subunit from m, no gene assigned.
- YBL033C_peptide [cytoplasm] => YBL033C_peptide [nucleus]. Importing YBL033C into n, no gene assigned.
- YBL033C_subunit [nucleus] => YBL033C_subunit [cytoplasm]. export YBL033C subunit from n, no gene assigned.
- YBL039C_peptide [cytoplasm] => YBL039C_peptide [vacuole]. Importing YBL039C into v, no gene assigned.
- YBL039C_subunit [vacuole] => YBL039C_subunit [cytoplasm]. export YBL039C subunit from v, no gene assigned.
- 16 H2O [cytoplasm] + 16 ATP [cytoplasm] + YBL042C_translocate_3 [cytoplasm] => 16 H+ [cytoplasm] + 16 phosphate [cytoplasm] + 16 ADP [cytoplasm] + YBL042C [endoplasmic reticulum]. YBL042C_Post_translation_PSTA_sec_BIP_NEFS_complex, no gene assigned.
- 8 Ubiquitin_for_Transfer [cytoplasm] + YBL042C_misf_G5 [endoplasmic reticulum] => 8 Ubiquitin [cytoplasm] + YBL042C_misf_G6 [cytoplasm]. YBL042C_Survaliancecplx formation of misfoled protein_Yos9p_Hrd1p_Hrd3p, no gene assigned.
- YBL042C_COP_coated [endoplasmic reticulum] => YBL042C_COP_coated [cytoplasm]. YBL042C_COPII_common_ERGLA_Sec12p_Sar1p_Sec23p_Sec24p_Erv29p COPII formation, no gene assigned.
- H2O [cytoplasm] + GTP [cytoplasm] + YBL042C_COP_coated [cytoplasm] => H+ [cytoplasm] + phosphate [cytoplasm] + GDP [cytoplasm] + YBL042C [Golgi]. YBL042C_COPII_common_ERGLA_Ypt1p_Uso1p_bug1p_Bet3p_Bet5p_Trs20p_Trs23p_Trs31p_Trs33p COPII fusion, no gene assigned.
- H2O [cytoplasm] + GTP [cytoplasm] + YBL042C_mature [Golgi] => H+ [cytoplasm] + phosphate [cytoplasm] + GDP [cytoplasm] + YBL042C_folding [cell envelope]. YBL042C mature LDSV Arf1p Sec3p Sec5p Sec6p Sec8p Sec10p Sec15p Exo70p Exo84p Sec4p Chc1p Clc1p, no gene assigned.
- YBL042C_folding [cell envelope] => r_1274_complex [cytoplasm]. r_1274_complex_formation, no gene assigned.
- YBL042C_folding [cell envelope] => r_1735_complex [cytoplasm]. r_1735_complex_formation, no gene assigned.
- YBL045C_peptide [cytoplasm] => YBL045C_peptide [mitochondrion]. Importing YBL045C into m, no gene assigned.
- YBL045C_subunit [mitochondrion] => YBL045C_subunit [cytoplasm]. export YBL045C subunit from m, no gene assigned.
- YBL064C_peptide [cytoplasm] => YBL064C_peptide [mitochondrion]. Importing YBL064C into m, no gene assigned.
- YBL064C_subunit [mitochondrion] => YBL064C_subunit [cytoplasm]. export YBL064C subunit from m, no gene assigned.
- YBL080C_peptide [cytoplasm] => YBL080C_peptide [mitochondrion]. Importing YBL080C into m, no gene assigned.
- YBL080C_subunit [mitochondrion] => YBL080C_subunit [cytoplasm]. export YBL080C subunit from m, no gene assigned.
- 11 H2O [cytoplasm] + 11 ATP [cytoplasm] + YBL082C_translocate_3 [cytoplasm] => 11 H+ [cytoplasm] + 11 phosphate [cytoplasm] + 11 ADP [cytoplasm] + YBL082C [endoplasmic reticulum]. YBL082C_Post_translation_PSTA_sec_BIP_NEFS_complex, no gene assigned.
- 8 Ubiquitin_for_Transfer [cytoplasm] + YBL082C_misf_G5 [endoplasmic reticulum] => 8 Ubiquitin [cytoplasm] + YBL082C_misf_G6 [cytoplasm]. YBL082C_ERADM_sec_Sbh1p_Sss1p_Ssh1p_Cdc48p_Ubx2p_Ufd1p_Npl4p_complex, no gene assigned.
- YBL082C_COP_coated [endoplasmic reticulum] => YBL082C_COP_coated [cytoplasm]. YBL082C_COPII_common_ERGLA_Sec12p_Sar1p_Sec23p_Sec24p_Erv29p COPII formation, no gene assigned.
- H2O [cytoplasm] + GTP [cytoplasm] + YBL082C_COP_coated [cytoplasm] => H+ [cytoplasm] + phosphate [cytoplasm] + GDP [cytoplasm] + YBL082C [Golgi]. YBL082C_COPII_common_ERGLA_Ypt1p_Uso1p_bug1p_Bet3p_Bet5p_Trs20p_Trs23p_Trs31p_Trs33p COPII fusion, no gene assigned.
- 2 H2O [cytoplasm] + 2 GTP [cytoplasm] + YBL082C_mature [Golgi] => 2 H+ [cytoplasm] + 2 phosphate [cytoplasm] + 2 GDP [cytoplasm] + YBL082C_mature_COPI_G1 [cytoplasm]. YBL082C mature GLER COPI formation Arf1p Gea1p Gea2p Rer1p Erd2p Cop1p Sec26p Sec27p Sec21p Ret2p Sec28p Ret3p, no gene assigned.
- YBL082C_mature_COPI_G1 [cytoplasm] => YBL082C_mature [endoplasmic reticulum]. YBL082C mature GLER COPI uncoating and fission Rer1p Ret2p Cop1p Sec27p Sec21p Bet1p, no gene assigned.
- YBL082C_mature [endoplasmic reticulum] => YBL082C_folding [endoplasmic reticulum membrane]. YBL082C_mature_GLER3_final demand, no gene assigned.
- YBL082C_folding [endoplasmic reticulum membrane] => r_4682_fwd_complex [cytoplasm]. r_4682_fwd_complex_formation, no gene assigned.
- YBL082C_folding [endoplasmic reticulum membrane] => r_4682_rvs_complex [cytoplasm]. r_4682_rvs_complex_formation, no gene assigned.
- 11 H2O [cytoplasm] + 11 ATP [cytoplasm] + YBL091C_translocate_3 [cytoplasm] => 11 H+ [cytoplasm] + 11 phosphate [cytoplasm] + 11 ADP [cytoplasm] + YBL091C [endoplasmic reticulum]. YBL091C_Post_translation_PSTA_sec_BIP_NEFS_complex, no gene assigned.
- 8 Ubiquitin_for_Transfer [cytoplasm] + YBL091C_misf_G5 [endoplasmic reticulum] => 8 Ubiquitin [cytoplasm] + YBL091C_misf_G6 [cytoplasm]. YBL091C_Survaliancecplx formation of misfoled protein_Yos9p_Hrd1p_Hrd3p, no gene assigned.
- YBL091C_COP_coated [endoplasmic reticulum] => YBL091C_COP_coated [cytoplasm]. YBL091C_COPII_common_ERGLA_Sec12p_Sar1p_Sec23p_Sec24p_Erv29p COPII formation, no gene assigned.
- H2O [cytoplasm] + GTP [cytoplasm] + YBL091C_COP_coated [cytoplasm] => H+ [cytoplasm] + phosphate [cytoplasm] + GDP [cytoplasm] + YBL091C [Golgi]. YBL091C_COPII_common_ERGLA_Ypt1p_Uso1p_bug1p_Bet3p_Bet5p_Trs20p_Trs23p_Trs31p_Trs33p COPII fusion, no gene assigned.
- 4 H2O [cytoplasm] + 4 GTP [cytoplasm] + YBL091C_mature [Golgi] => 4 H+ [cytoplasm] + 4 phosphate [cytoplasm] + 4 GDP [cytoplasm] + YBL091C_mature_CPY_G1 [vacuole]. YBL091C mature CPYI Gga1p Gga2p Arf1p Apl4p Apl2p Apm1p Aps1p Chc1p Clc1p Pep12p Vps45p Vps5p Swa2p, no gene assigned.
- H2O [cytoplasm] + ATP [cytoplasm] + YBL091C_mature_CPY_G1 [vacuole] => H+ [cytoplasm] + phosphate [cytoplasm] + ADP [cytoplasm] + YBL091C_folding [vacuole]. YBL091C mature CPYII Vps4p Vps27p Apl6p Aps3p Apm3p Apl5p Vam3p, no gene assigned.
- YBL091C_folding [vacuole] => r_4156_1_fwd_complex [cytoplasm]. r_4156_1_fwd_complex_formation, no gene assigned.
- YBL091C_folding [vacuole] => r_4156_1_rvs_complex [cytoplasm]. r_4156_1_rvs_complex_formation, no gene assigned.
- YBL098W_peptide [cytoplasm] => YBL098W_peptide [mitochondrion]. Importing YBL098W into m, no gene assigned.
- YBL098W_subunit [mitochondrion] => YBL098W_subunit [cytoplasm]. export YBL098W subunit from m, no gene assigned.
- YBL099W_peptide [cytoplasm] => YBL099W_peptide [mitochondrion]. Importing YBL099W into m, no gene assigned.
- YBL099W_subunit [mitochondrion] => YBL099W_subunit [cytoplasm]. export YBL099W subunit from m, no gene assigned.
- 7 H2O [cytoplasm] + 7 ATP [cytoplasm] + YBR002C_translocate_3 [cytoplasm] => 7 H+ [cytoplasm] + 7 phosphate [cytoplasm] + 7 ADP [cytoplasm] + YBR002C [endoplasmic reticulum]. YBR002C_Post_translation_PSTA_sec_BIP_NEFS_complex, no gene assigned.
- 8 Ubiquitin_for_Transfer [cytoplasm] + YBR002C_misf_G5 [endoplasmic reticulum] => 8 Ubiquitin [cytoplasm] + YBR002C_misf_G6 [cytoplasm]. YBR002C_Survaliancecplx formation of misfoled protein_Yos9p_Hrd1p_Hrd3p, no gene assigned.
- YBR002C_COP_coated [endoplasmic reticulum] => YBR002C_COP_coated [cytoplasm]. YBR002C_COPII_common_ERGLA_Sec12p_Sar1p_Sec23p_Sec24p_Erv29p COPII formation, no gene assigned.
- H2O [cytoplasm] + GTP [cytoplasm] + YBR002C_COP_coated [cytoplasm] => H+ [cytoplasm] + phosphate [cytoplasm] + GDP [cytoplasm] + YBR002C [Golgi]. YBR002C_COPII_common_ERGLA_Ypt1p_Uso1p_bug1p_Bet3p_Bet5p_Trs20p_Trs23p_Trs31p_Trs33p COPII fusion, no gene assigned.
- 2 H2O [cytoplasm] + 2 GTP [cytoplasm] + YBR002C_mature [Golgi] => 2 H+ [cytoplasm] + 2 phosphate [cytoplasm] + 2 GDP [cytoplasm] + YBR002C_mature_COPI_G1 [cytoplasm]. YBR002C mature GLER COPI formation Arf1p Gea1p Gea2p Rer1p Erd2p Cop1p Sec26p Sec27p Sec21p Ret2p Sec28p Ret3p, no gene assigned.
- YBR002C_mature_COPI_G1 [cytoplasm] => YBR002C_mature [endoplasmic reticulum]. YBR002C mature GLER COPI uncoating and fission Rer1p Ret2p Cop1p Sec27p Sec21p Bet1p, no gene assigned.
- YBR002C_mature [endoplasmic reticulum] => YBR002C_folding [endoplasmic reticulum membrane]. YBR002C_mature_GLER3_final demand, no gene assigned.
- YBR002C_folding [endoplasmic reticulum membrane] => r_0281_1_complex [cytoplasm]. r_0281_1_complex_formation, no gene assigned.
- YBR002C_folding [endoplasmic reticulum membrane] => r_0282_1_complex [cytoplasm]. r_0282_1_complex_formation, no gene assigned.
- YBR002C_folding [endoplasmic reticulum membrane] => r_0283_1_complex [cytoplasm]. r_0283_1_complex_formation, no gene assigned.
- YBR002C_folding [endoplasmic reticulum membrane] => r_0284_1_complex [cytoplasm]. r_0284_1_complex_formation, no gene assigned.
- YBR002C_folding [endoplasmic reticulum membrane] => r_0285_1_complex [cytoplasm]. r_0285_1_complex_formation, no gene assigned.
- YBR002C_folding [endoplasmic reticulum membrane] => r_0286_1_complex [cytoplasm]. r_0286_1_complex_formation, no gene assigned.
- YBR002C_folding [endoplasmic reticulum membrane] => r_0287_1_complex [cytoplasm]. r_0287_1_complex_formation, no gene assigned.
- YBR002C_folding [endoplasmic reticulum membrane] => r_0288_1_complex [cytoplasm]. r_0288_1_complex_formation, no gene assigned.
- YBR002C_folding [endoplasmic reticulum membrane] => r_0289_1_complex [cytoplasm]. r_0289_1_complex_formation, no gene assigned.
- YBR002C_folding [endoplasmic reticulum membrane] => r_0290_1_complex [cytoplasm]. r_0290_1_complex_formation, no gene assigned.
- YBR002C_folding [endoplasmic reticulum membrane] => r_0291_1_complex [cytoplasm]. r_0291_1_complex_formation, no gene assigned.
- YBR002C_folding [endoplasmic reticulum membrane] => r_0292_1_complex [cytoplasm]. r_0292_1_complex_formation, no gene assigned.
- YBR002C_folding [endoplasmic reticulum membrane] => r_0293_1_complex [cytoplasm]. r_0293_1_complex_formation, no gene assigned.
- YBR002C_folding [endoplasmic reticulum membrane] => r_0294_1_fwd_complex [cytoplasm]. r_0294_1_fwd_complex_formation, no gene assigned.
- YBR002C_folding [endoplasmic reticulum membrane] => r_0294_1_rvs_complex [cytoplasm]. r_0294_1_rvs_complex_formation, no gene assigned.
- YBR002C_folding [endoplasmic reticulum membrane] => r_0295_1_fwd_complex [cytoplasm]. r_0295_1_fwd_complex_formation, no gene assigned.
- YBR002C_folding [endoplasmic reticulum membrane] => r_0295_1_rvs_complex [cytoplasm]. r_0295_1_rvs_complex_formation, no gene assigned.
- YBR002C_folding [endoplasmic reticulum membrane] => r_0296_1_complex [cytoplasm]. r_0296_1_complex_formation, no gene assigned.
- YBR002C_folding [endoplasmic reticulum membrane] => r_0297_1_complex [cytoplasm]. r_0297_1_complex_formation, no gene assigned.
- YBR002C_folding [endoplasmic reticulum membrane] => r_0298_1_complex [cytoplasm]. r_0298_1_complex_formation, no gene assigned.
- YBR002C_folding [endoplasmic reticulum membrane] => r_0299_1_complex [cytoplasm]. r_0299_1_complex_formation, no gene assigned.
- YBR002C_folding [endoplasmic reticulum membrane] => r_4669_2_complex [cytoplasm]. r_4669_2_complex_formation, no gene assigned.
- YBR003W_peptide [cytoplasm] => YBR003W_peptide [mitochondrion]. Importing YBR003W into m, no gene assigned.
- YBR003W_subunit [mitochondrion] => YBR003W_subunit [cytoplasm]. export YBR003W subunit from m, no gene assigned.
- H2O [cytoplasm] + YBR004C_translocate_3 [cytoplasm] => YBR004C [endoplasmic reticulum] + YBR004C_sp [endoplasmic reticulum]. YBR004C Signal peptidase, no gene assigned.
- YBR004C_sp [endoplasmic reticulum] => YBR004C_sp [cytoplasm]. YBR004C_export sp to cytosol, no gene assigned.
- YBR004C_GPI_G1 [endoplasmic reticulum] => palmitate [endoplasmic reticulum membrane] + YBR004C_GPI_G2 [endoplasmic reticulum]. YBR004C_GPI_removes the acyl chain from the inositol_Bst1p, no gene assigned.
- 8 Ubiquitin_for_Transfer [cytoplasm] + YBR004C_GPI_G6_M9_misf_G5 [endoplasmic reticulum] => 8 Ubiquitin [cytoplasm] + YBR004C_GPI_G6_M9_misf_G6 [cytoplasm]. YBR004C GPI G6 M9 ERADM sec Sbh1p Sss1p Ssh1p Cdc48p Ubx2p Ufd1p Npl4p complex, no gene assigned.
- YBR004C_GPI_G6_M9_misf_G6 [cytoplasm] => 4 N-acetyl-alpha-D-glucosamine 1-phosphate [cytoplasm] + 14 D-mannose [endoplasmic reticulum] + YBR004C_misfolding [cytoplasm]. YBR004C GPI G6 M9 ERAD sec Dsk2p Rad23p Png1p Uba1p complex, no gene assigned.
- YBR004C_GPI_G6_M8_GPI_G1_COP [endoplasmic reticulum] => YBR004C_GPI_G6_M8_GPI_G2_COP [cytoplasm]. YBR004C_GPI_G6_M8_COPII_GPI_ERGLB_Sec13p_Sec31p_Sec16p_Sed4p_Sec5p_Sec17p COPII formation, no gene assigned.
- H2O [cytoplasm] + GTP [cytoplasm] + YBR004C_GPI_G6_M8_GPI_G2_COP [cytoplasm] => H+ [cytoplasm] + phosphate [cytoplasm] + GDP [cytoplasm] + YBR004C_GPI_G6_M8 [Golgi]. YBR004C_GPI_G6_M8_COPII_GPI_ERGLB_Ypt1p_Uso1p_bug1p_Bet3p_Bet5p_Trs20p_Trs23p_Trs31p_Trs33p COPII fusion, no gene assigned.
- 2 H2O [cytoplasm] + 2 GTP [cytoplasm] + YBR004C_GPI_G6_M8_GNG_G4_mature [Golgi] => 2 H+ [cytoplasm] + 2 phosphate [cytoplasm] + 2 GDP [cytoplasm] + YBR004C_GPI_G6_M8_GNG_G4_mature_COPI_G1 [cytoplasm]. YBR004C GPI G6 M8 GNG G4 mature GLER COPI formation Arf1p Gea1p Gea2p Rer1p Erd2p Cop1p Sec26p Sec27p Sec21p Ret2p Sec28p Ret3p, no gene assigned.
- YBR004C_GPI_G6_M8_GNG_G4_mature_COPI_G1 [cytoplasm] => YBR004C_mature [endoplasmic reticulum]. YBR004C GPI G6 M8 GNG G4 mature GLER COPI uncoating and fission Rer1p Ret2p Cop1p Sec27p Sec21p Bet1p, no gene assigned.
- YBR004C_mature [endoplasmic reticulum] => YBR004C_folding [endoplasmic reticulum membrane]. YBR004C_GPI_G6_M8_GNG_G4_mature_GLER3_final demand, no gene assigned.
- YBR004C_folding [endoplasmic reticulum membrane] => r_0521_fwd_complex [cytoplasm]. r_0521_fwd_complex_formation, no gene assigned.
- YBR004C_folding [endoplasmic reticulum membrane] => r_0521_rvs_complex [cytoplasm]. r_0521_rvs_complex_formation, no gene assigned.
- YBR004C_folding [endoplasmic reticulum membrane] => r_4706_complex [cytoplasm]. r_4706_complex_formation, no gene assigned.
- 16 H2O [cytoplasm] + 16 ATP [cytoplasm] + YBR021W_translocate_3 [cytoplasm] => 16 H+ [cytoplasm] + 16 phosphate [cytoplasm] + 16 ADP [cytoplasm] + YBR021W [endoplasmic reticulum]. YBR021W_Post_translation_PSTA_sec_BIP_NEFS_complex, no gene assigned.
- 8 Ubiquitin_for_Transfer [cytoplasm] + YBR021W_misf_G5 [endoplasmic reticulum] => 8 Ubiquitin [cytoplasm] + YBR021W_misf_G6 [cytoplasm]. YBR021W_Survaliancecplx formation of misfoled protein_Yos9p_Hrd1p_Hrd3p, no gene assigned.
- YBR021W_COP_coated [endoplasmic reticulum] => YBR021W_COP_coated [cytoplasm]. YBR021W_COPII_common_ERGLA_Sec12p_Sar1p_Sec23p_Sec24p_Erv29p COPII formation, no gene assigned.
- H2O [cytoplasm] + GTP [cytoplasm] + YBR021W_COP_coated [cytoplasm] => H+ [cytoplasm] + phosphate [cytoplasm] + GDP [cytoplasm] + YBR021W [Golgi]. YBR021W_COPII_common_ERGLA_Ypt1p_Uso1p_bug1p_Bet3p_Bet5p_Trs20p_Trs23p_Trs31p_Trs33p COPII fusion, no gene assigned.
- H2O [cytoplasm] + GTP [cytoplasm] + YBR021W_mature [Golgi] => H+ [cytoplasm] + phosphate [cytoplasm] + GDP [cytoplasm] + YBR021W_folding [cell envelope]. YBR021W mature LDSV Arf1p Sec3p Sec5p Sec6p Sec8p Sec10p Sec15p Exo70p Exo84p Sec4p Chc1p Clc1p, no gene assigned.
- YBR021W_folding [cell envelope] => r_1272_complex [cytoplasm]. r_1272_complex_formation, no gene assigned.
- 29 H2O [cytoplasm] + 29 ATP [cytoplasm] + YBR023C_translocate_3 [cytoplasm] => 29 H+ [cytoplasm] + 29 phosphate [cytoplasm] + 29 ADP [cytoplasm] + YBR023C [endoplasmic reticulum]. YBR023C_Post_translation_PSTA_sec_BIP_NEFS_complex, no gene assigned.
- 8 Ubiquitin_for_Transfer [cytoplasm] + YBR023C_misf_G5 [endoplasmic reticulum] => 8 Ubiquitin [cytoplasm] + YBR023C_misf_G6 [cytoplasm]. YBR023C_Survaliancecplx formation of misfoled protein_Yos9p_Hrd1p_Hrd3p, no gene assigned.
- YBR023C_COP_coated [endoplasmic reticulum] => YBR023C_COP_coated [cytoplasm]. YBR023C_COPII_common_ERGLA_Sec12p_Sar1p_Sec23p_Sec24p_Erv29p COPII formation, no gene assigned.
- H2O [cytoplasm] + GTP [cytoplasm] + YBR023C_COP_coated [cytoplasm] => H+ [cytoplasm] + phosphate [cytoplasm] + GDP [cytoplasm] + YBR023C [Golgi]. YBR023C_COPII_common_ERGLA_Ypt1p_Uso1p_bug1p_Bet3p_Bet5p_Trs20p_Trs23p_Trs31p_Trs33p COPII fusion, no gene assigned.
- H2O [cytoplasm] + GTP [cytoplasm] + YBR023C_mature [Golgi] => H+ [cytoplasm] + phosphate [cytoplasm] + GDP [cytoplasm] + YBR023C_folding [cell envelope]. YBR023C mature LDSV Arf1p Sec3p Sec5p Sec6p Sec8p Sec10p Sec15p Exo70p Exo84p Sec4p Chc1p Clc1p, no gene assigned.
- 2 YBR023C_folding [cell envelope] => r_0272_1_complex [cytoplasm]. r_0272_1_complex_formation, no gene assigned.
- YBR026C_peptide [cytoplasm] => YBR026C_peptide [mitochondrion]. Importing YBR026C into m, no gene assigned.
- YBR026C_subunit [mitochondrion] => YBR026C_subunit [cytoplasm]. export YBR026C subunit from m, no gene assigned.
- 11 H2O [cytoplasm] + 11 ATP [cytoplasm] + YBR029C_translocate_3 [cytoplasm] => 11 H+ [cytoplasm] + 11 phosphate [cytoplasm] + 11 ADP [cytoplasm] + YBR029C [endoplasmic reticulum]. YBR029C_Post_translation_PSTA_sec_BIP_NEFS_complex, no gene assigned.
- 8 Ubiquitin_for_Transfer [cytoplasm] + YBR029C_misf_G5 [endoplasmic reticulum] => 8 Ubiquitin [cytoplasm] + YBR029C_misf_G6 [cytoplasm]. YBR029C_ERADM_sec_Sbh1p_Sss1p_Ssh1p_Cdc48p_Ubx2p_Ufd1p_Npl4p_complex, no gene assigned.
- YBR029C_COP_coated [endoplasmic reticulum] => YBR029C_COP_coated [cytoplasm]. YBR029C_COPII_common_ERGLA_Sec12p_Sar1p_Sec23p_Sec24p_Erv29p COPII formation, no gene assigned.
- H2O [cytoplasm] + GTP [cytoplasm] + YBR029C_COP_coated [cytoplasm] => H+ [cytoplasm] + phosphate [cytoplasm] + GDP [cytoplasm] + YBR029C [Golgi]. YBR029C_COPII_common_ERGLA_Ypt1p_Uso1p_bug1p_Bet3p_Bet5p_Trs20p_Trs23p_Trs31p_Trs33p COPII fusion, no gene assigned.
- 2 H2O [cytoplasm] + 2 GTP [cytoplasm] + YBR029C_mature [Golgi] => 2 H+ [cytoplasm] + 2 phosphate [cytoplasm] + 2 GDP [cytoplasm] + YBR029C_mature_COPI_G1 [cytoplasm]. YBR029C mature GLER COPI formation Arf1p Gea1p Gea2p Rer1p Erd2p Cop1p Sec26p Sec27p Sec21p Ret2p Sec28p Ret3p, no gene assigned.

Subsystem: Transport